One subsystem of SRR9275264.asm1 (Gibbons-Lab/2021_microbiome_course_data), a genome-scale metabolic model of an organism or community that the file does not name: 12 reactions and 13 genes.
The model file names no subsystems; reactions are grouped by the subsystem or pathway that their identifiers have in BiGG, VMH, KEGG or MetaCyc, so a group may be only a fragment of its pathway.

1. Adenylate kinase (Inorganic triphosphate), EC 2.7.4.3
   AMP + Inorganic triphosphate ⇌ ADP + Diphosphate  (cytosol)
   Genes: k141_25_2

2. Adenylate kinase (Inorganic triphosphate)
   AMP + Inorganic triphosphate ⇌ ADP + Diphosphate  (cytosol)
   Genes: k141_25_2

3. NCAIR synthetase and NCAIR mutase
   5-amino-1-(5-phospho-D-ribosyl)imidazole + ATP + Bicarbonate → 5-amino-1-(5-phospho-D-ribosyl)imidazole-4-carboxylate + ADP + H+ + Phosphate  (cytosol)
   Genes: k141_37_170 and k141_37_171

4. Aspartate carbamoyltransferase
   L-Aspartate + Carbamoyl phosphate → N-Carbamoyl-L-aspartate + H+ + Phosphate  (cytosol)
   Genes: k141_29_184

5. ATP pyridoxal 5'-phosphotransferase
   ATP + Pyridoxamine → ADP + Pyridoxamine 5'-phosphate + H+  (cytosol)
   Genes: k141_18_16

6. CTP synthase  NH3, EC 6.3.4.2
   ATP + Ammonium + UTP → ADP + CTP + 2 H+ + Phosphate  (cytosol)
   Genes: k141_40_61

7. Dihydoorotic acid dehydrogenase NAD
   (S)-Dihydroorotate + Nicotinamide adenine dinucleotide → H+ + Nicotinamide adenine dinucleotide - reduced + Orotate  (cytosol)
   Genes: k141_29_179 and k141_29_180

8. Glutamyl-tRNA synthetase
   ATP + L-Glutamate + TRNA (Glu) → AMP + L-Glutamyl-tRNA(Glu) + Diphosphate  (cytosol)
   Genes: k141_32_72

9. 5-Methylcytosine aminohydrolase, EC 3.5.4.1
   5-Methylcytosine + H2O + H+ → Ammonium + Thymine  (cytosol)
   Genes: k141_22_43 or k141_2_10

10. NAD kinase dTTP
   DTTP + Nicotinamide adenine dinucleotide ⇌ DTDP + Nicotinamide adenine dinucleotide phosphate + H+  (cytosol)
   Genes: k141_37_84

11. Purine-nucleoside phosphorylase (Xanthosine)
   Phosphate + Xanthosine ⇌ Alpha-D-Ribose 1-phosphate + Xanthine  (cytosol)

12. ITP cytidine 5'-phosphotransferase
   Cytidine + ITP → CMP + IDP + H+  (cytosol)
   Genes: k141_29_102

Genes: k141_25_2, k141_37_170, k141_37_171, k141_29_184, k141_18_16, k141_40_61, k141_29_179, k141_29_180, k141_32_72, k141_22_43, k141_2_10, k141_37_84, k141_29_102

Subsystem: Nucleotide Metabolism